Degradation of aromatic compounds - Halobacillus halophilus
KEGG pathway hhd01220
Organism: Halobacillus halophilus (Prokaryotes > Bacteria > Bacilli > Halobacillus)
The steps and any description are KEGG's general ones. This genome's genes are matched to them by orthology.
Class: Pathway map

Microorganisms are known to be capable of degrading diverse chemical substances including man-made chemicals in the environment that are mostly aromatic compounds. This diagram illustrates combination patterns of reaction modules for biodegradation of aromatic compounds, consisting of three main types of ring dihydroxylation modules, followed by meta- or ortho-cleavage modules, together with an optional preprocessing module for converting methyl group to carboxyl group on the aromatic ring.

## Homoprotocatechuate degradation, homoprotocatechuate => 2-oxohept-3-enedioate (module M00533, partly present)
1) 3,4-Dihydroxyphenylacetate => 2-Hydroxy-5-carboxymethylmuconate semialdehyde. Reaction R03303. No gene is listed for this step.
2) 2-Hydroxy-5-carboxymethylmuconate semialdehyde => 5-Carboxymethyl-2-hydroxymuconate. 2-Hydroxy-5-carboxymethylmuconate semialdehyde + NAD+ + H2O <=> 5-Carboxymethyl-2-hydroxymuconate + NADH + H+ (R04418, EC 1.2.1.60). Catalysed by 5-carboxymethyl-2-hydroxymuconic-semialdehyde dehydrogenase: HBHAL_2382.
3) 5-Carboxymethyl-2-hydroxymuconate <=> 5-Carboxy-2-oxohept-3-enedioate (R04379, EC 5.3.3.10). Catalysed by 5-carboxymethyl-2-hydroxymuconate isomerase: hpcD (HBHAL_2378).
4) 5-Carboxy-2-oxohept-3-enedioate => 2-Hydroxyhepta-2,4-dienedioate. 5-Carboxy-2-oxohept-3-enedioate <=> 2-Hydroxyhepta-2,4-dienedioate + CO2 (R04380, EC 4.1.1.68). Catalysed by 5-oxopent-3-ene-1,2,5-tricarboxylate decarboxylase / 2-hydroxyhepta-2,4-diene-1,7-dioate isomerase: hpaG1 (HBHAL_2376), hpaG2 (HBHAL_2377).
5) 2-Hydroxyhepta-2,4-dienedioate => 2-Oxohept-3-enedioate. 2-Oxohept-3-enedioate <=> 2-Hydroxyhepta-2,4-dienedioate (R04134, EC 5.3.3.-). Catalysed by 5-oxopent-3-ene-1,2,5-tricarboxylate decarboxylase / 2-hydroxyhepta-2,4-diene-1,7-dioate isomerase: hpaG1, hpaG2.

## Further reactions
  Catechol => 2-Hydroxymuconate semialdehyde. Catechol + Oxygen <=> 2-Hydroxymuconate semialdehyde (R00816, EC 1.13.11.2). Catalysed by catechol 2,3-dioxygenase: catE (HBHAL_4350).
  4-Methylcatechol => 2-Hydroxy-5-methyl-cis,cis-muconic semialdehyde. 4-Methylcatechol + Oxygen <=> 2-Hydroxy-5-methyl-cis,cis-muconic semialdehyde (R05295, EC 1.13.11.2). Catalysed by catechol 2,3-dioxygenase: catE.
  2,3-Dihydroxytoluene => 2-Hydroxy-6-keto-2,4-heptadienoate. 2,3-Dihydroxytoluene + Oxygen <=> 2-Hydroxy-6-keto-2,4-heptadienoate (R04089, EC 1.13.11.2). Catalysed by catechol 2,3-dioxygenase: catE.
  4-Hydroxyphenylacetate => 3,4-Dihydroxyphenylacetate. 4-Hydroxyphenylacetate + Oxygen + NADH + H+ <=> 3,4-Dihydroxyphenylacetate + NAD+ + H2O (R02698, EC 1.14.14.9). Catalysed by 4-hydroxyphenylacetate 3-monooxygenase: hpaB (HBHAL_2383), yoaI (HBHAL_3970).
  3-Vinylcatechol => 2-Hydroxy-6-oxoocta-2,4,7-trienoate. 3-Vinylcatechol + Oxygen <=> 2-Hydroxy-6-oxoocta-2,4,7-trienoate (R05404, EC 1.13.11.2). Catalysed by catechol 2,3-dioxygenase: catE.
  1-Hydroxymethylnaphthalene => 1-Naphthaldehyde. 1-Hydroxymethylnaphthalene + NAD+ <=> 1-Naphthaldehyde + NADH + H+ (R06917, EC 1.1.1.1). Catalysed by S-(hydroxymethyl)glutathione dehydrogenase / alcohol dehydrogenase: HBHAL_1575; alcohol dehydrogenase, propanol-preferring: HBHAL_2971.
  (2-Naphthyl)methanol => 2-Naphthaldehyde. (2-Naphthyl)methanol + NAD+ <=> 2-Naphthaldehyde + NADH + H+ (R06927, EC 1.1.1.1). Catalysed by S-(hydroxymethyl)glutathione dehydrogenase / alcohol dehydrogenase: HBHAL_1575; alcohol dehydrogenase, propanol-preferring: HBHAL_2971.
